A KEGG organism pathway
Organism: Citrus sinensis (Valencia orange) (Eukaryotes > Plants > Eudicots > Rue family) (part 1 of 6)
Genes are placed on KEGG's reference pathway by orthology. The organism may not use every step.

Reaction sequence 1 (genes listed for only part of it):
(1) (S)-2,3-Epoxysqualene <=> Cycloartenol (R03200, EC 5.4.99.8). Catalysed by cycloartenol synthase: 102614438, 102615312, 102616606, 102624399.
(2) Cycloartenol <=> 24-Methylidenecycloartanol. Cycloartenol + S-Adenosyl-L-methionine <=> 24-Methylidenecycloartanol + S-Adenosyl-L-homocysteine (R07481, EC 2.1.1.41). Catalysed by sterol 24-C-methyltransferase: 102628258.
(3) 24-Methylidenecycloartanol <=> 3beta-Hydroxy-4beta,14alpha-dimethyl-9beta,19-cyclo-5alpha-ergost-24(24(1))-en-4alpha-carboxylate. 24-Methylidenecycloartanol + 6 Ferrocytochrome b5 + 3 Oxygen + 6 H+ <=> 3beta-Hydroxy-4beta,14alpha-dimethyl-9beta,19-cyclo-5alpha-ergost-24(24(1))-en-4alpha-carboxylate + 6 Ferricytochrome b5 + 4 H2O (R12377, EC 1.14.18.10). Catalysed by plant 4,4-dimethylsterol C-4alpha-methyl-monooxygenase: 102610279.
(4) 3beta-Hydroxy-4beta,14alpha-dimethyl-9beta,19-cyclo-5alpha-ergost-24(24(1))-en-4alpha-carboxylate <=> Cycloeucalenone. 3beta-Hydroxy-4beta,14alpha-dimethyl-9beta,19-cyclo-5alpha-ergost-24(24(1))-en-4alpha-carboxylate + NAD+ <=> Cycloeucalenone + NADH + CO2 + H+ (R12371, EC 1.1.1.418). Catalysed by plant 3beta-hydroxysteroid-4alpha-carboxylate 3-dehydrogenase: 102607843, 102626005.
(5) Cycloeucalenone <=> Cycloeucalenol. Reaction R12399. No gene is listed for this step.
(6) Cycloeucalenol <=> Obtusifoliol (R03775, EC 5.5.1.9). Catalysed by cycloeucalenol cycloisomerase: 102630846.
(7) Obtusifoliol <=> 4alpha-Methyl-5alpha-ergosta-8,14,24(28)-trien-3beta-ol. Obtusifoliol + 3 [Reduced NADPH---hemoprotein reductase] + 3 Oxygen <=> 4alpha-Methyl-5alpha-ergosta-8,14,24(28)-trien-3beta-ol + Formate + 3 [Oxidized NADPH---hemoprotein reductase] + 4 H2O (R05731, EC 1.14.14.154). Catalysed by sterol 14alpha-demethylase: 102623201.
(8) 4alpha-Methyl-5alpha-ergosta-8,14,24(28)-trien-3beta-ol <=> 4alpha-Methylfecosterol. 4alpha-Methyl-5alpha-ergosta-8,14,24(28)-trien-3beta-ol + NADPH + H+ <=> 4alpha-Methylfecosterol + NADP+ (R07483, EC 1.3.1.70). Catalysed by Delta14-sterol reductase: 102613973.
(9) 4alpha-Methylfecosterol <=> 24-Methylenelophenol (R07484, EC 5.3.3.5). Catalysed by cholestenol Delta-isomerase: 102606772, 102607060, 102618211, 102624206.
(10) 24-Methylenelophenol <=> 24-Ethylidenelophenol. S-Adenosyl-L-methionine + 24-Methylenelophenol <=> S-Adenosyl-L-homocysteine + 24-Ethylidenelophenol (R05776, EC 2.1.1.143). Catalysed by 24-methylenesterol C-methyltransferase: 102622046.
(11) 24-Ethylidenelophenol <=> 4alpha-Carboxy-stigmasta-7,24(24(1))-dien-3beta-ol. 24-Ethylidenelophenol + 6 Ferrocytochrome b5 + 3 Oxygen + 6 H+ <=> 4alpha-Carboxy-stigmasta-7,24(24(1))-dien-3beta-ol + 6 Ferricytochrome b5 + 4 H2O (R12379, EC 1.14.18.11). Catalysed by plant 4alpha-monomethylsterol monooxygenase: 102611328.
(12) 4alpha-Carboxy-stigmasta-7,24(24(1))-dien-3beta-ol <=> Avenastenone. 4alpha-Carboxy-stigmasta-7,24(24(1))-dien-3beta-ol + NAD+ <=> Avenastenone + NADH + CO2 + H+ (R12376, EC 1.1.1.418). Catalysed by plant 3beta-hydroxysteroid-4alpha-carboxylate 3-dehydrogenase: 102607843, 102626005.
(13) Avenastenone <=> Delta7-Avenasterol. Reaction R12401. No gene is listed for this step.
(14) Delta7-Avenasterol <=> 5-Dehydroavenasterol. Delta7-Avenasterol + 2 Ferrocytochrome b5 + Oxygen + 2 H+ <=> 5-Dehydroavenasterol + 2 Ferricytochrome b5 + 2 H2O (R07486, EC 1.14.19.20). Catalysed by Delta7-sterol 5-desaturase: 102630557.
(15) 5-Dehydroavenasterol <=> Isofucosterol (R07487, EC 1.3.1.21). Catalysed by 7-dehydrocholesterol reductase: 102631279.
(16) Isofucosterol <=> beta-Sitosterol. Isofucosterol + NADPH + H+ <=> beta-Sitosterol + NADP+ (R07488, EC 1.3.1.-). Catalysed by Delta24-sterol reductase: 102618829.
(17) From the product of step 9: 24-Methylenelophenol <=> 3beta-Hydroxyergosta-7,24(24(1))-dien-4alpha-carboxylate. 24-Methylenelophenol + 6 Ferrocytochrome b5 + 3 Oxygen + 6 H+ <=> 3beta-Hydroxyergosta-7,24(24(1))-dien-4alpha-carboxylate + 6 Ferricytochrome b5 + 4 H2O (R12378, EC 1.14.18.11). Catalysed by plant 4alpha-monomethylsterol monooxygenase: 102611328.
(18) 3beta-Hydroxyergosta-7,24(24(1))-dien-4alpha-carboxylate <=> Episterone. 3beta-Hydroxyergosta-7,24(24(1))-dien-4alpha-carboxylate + NAD+ <=> Episterone + NADH + CO2 + H+ (R12375, EC 1.1.1.418). Catalysed by plant 3beta-hydroxysteroid-4alpha-carboxylate 3-dehydrogenase: 102607843, 102626005.
(19) Episterone <=> Episterol. Reaction R12400. No gene is listed for this step.
(20) Episterol <=> 5-Dehydroepisterol. Episterol + 2 Ferrocytochrome b5 + Oxygen + 2 H+ <=> 5-Dehydroepisterol + 2 Ferricytochrome b5 + 2 H2O (R07491, EC 1.14.19.20). Catalysed by Delta7-sterol 5-desaturase: 102630557.
(21) 5-Dehydroepisterol <=> 24-Methylenecholesterol (R07492, EC 1.3.1.21). Catalysed by 7-dehydrocholesterol reductase: 102631279.
(22) 24-Methylenecholesterol <=> Campesterol. 24-Methylenecholesterol + NADPH + H+ <=> Campesterol + NADP+ (R07493, EC 1.3.1.-). Catalysed by Delta24-sterol reductase: 102618829.

Reaction sequence 2 (genes listed for only part of it):
(1) (9Z,12Z,15Z)-Octadecatrienoic acid <=> 13(S)-HPOT. (9Z,12Z,15Z)-Octadecatrienoic acid + Oxygen <=> 13(S)-HPOT (R07869, EC 1.13.11.12). Catalysed by lipoxygenase: 102614914, 102620930, 102621168, 102622489, 102625429, 102625710, 102625997, 102626288, 102629656.
(2) 13(S)-HPOT <=> (9Z,15Z)-(13S)-12,13-Epoxyoctadeca-9,11,15-trienoic acid. 13(S)-HPOT <=> (9Z,15Z)-(13S)-12,13-Epoxyoctadeca-9,11,15-trienoic acid + H2O (R07863, EC 4.2.1.92). Catalysed by hydroperoxide dehydratase: AOS (102578025), 102614058.
(3) (9Z,15Z)-(13S)-12,13-Epoxyoctadeca-9,11,15-trienoic acid <=> (9S,13S,15Z)-12-Oxophyto-10,15-dienoate (R03402, EC 5.3.99.6). Catalysed by allene oxide cyclase: 102622584, 102622874, 102623756.
(4) (9S,13S,15Z)-12-Oxophyto-10,15-dienoate <=> (9S,13S,15Z)-12-Oxo-10,11-dihydrophyto-15-enoate. (9S,13S,15Z)-12-Oxo-10,11-dihydrophyto-15-enoate + NADP+ <=> (9S,13S,15Z)-12-Oxophyto-10,15-dienoate + NADPH + H+ (R03401, EC 1.3.1.42). Catalysed by 12-oxophytodienoic acid reductase: 102608507, 102608791, 102609090, 102631049, 107174224.
(5) (9S,13S,15Z)-12-Oxo-10,11-dihydrophyto-15-enoate <=> OPC8-CoA. ATP + (9S,13S,15Z)-12-Oxo-10,11-dihydrophyto-15-enoate + CoA <=> AMP + Diphosphate + OPC8-CoA (R07887, EC 6.2.1.-). Catalysed by OPC-8:0 CoA ligase 1: 102606631, 102610715.
(6) OPC8-CoA <=> trans-2-Enoyl-OPC8-CoA. OPC8-CoA + FAD <=> trans-2-Enoyl-OPC8-CoA + FADH2 (R07888, EC 1.3.3.6). Catalysed by acyl-CoA oxidase: 102613088, 102613384, 102613688, 102615515, 102619168, 102619982.
(7) trans-2-Enoyl-OPC8-CoA <=> 3-Oxo-OPC8-CoA. 3-Hydroxy-OPC8-CoA <=> trans-2-Enoyl-OPC8-CoA + H2O (R07889, EC 4.2.1.17). Catalysed by enoyl-CoA hydratase/3-hydroxyacyl-CoA dehydrogenase: 102609147, 102623634. Alternatively: 3-Hydroxy-OPC8-CoA + NAD+ <=> 3-Oxo-OPC8-CoA + NADH + H+ (R07890, EC 1.1.1.211, 1.1.1.35). Catalysed by enoyl-CoA hydratase/3-hydroxyacyl-CoA dehydrogenase: 102609147, 102623634.
(8) 3-Oxo-OPC8-CoA <=> OPC6-CoA. OPC6-CoA + Acetyl-CoA <=> CoA + 3-Oxo-OPC8-CoA (R07891, EC 2.3.1.16). Catalysed by acetyl-CoA acyltransferase 1: 102607600, 102627276.
(9) OPC6-CoA <=> trans-2-Enoyl-OPC6-CoA. OPC6-CoA + FAD <=> trans-2-Enoyl-OPC6-CoA + FADH2 (R07892, EC 1.3.3.6). Catalysed by acyl-CoA oxidase: 102613088, 102613384, 102613688, 102615515, 102619168, 102619982.
(10) trans-2-Enoyl-OPC6-CoA <=> 3-Oxo-OPC6-CoA. 3-Hydroxy-OPC6-CoA <=> trans-2-Enoyl-OPC6-CoA + H2O (R07893, EC 4.2.1.17). Catalysed by enoyl-CoA hydratase/3-hydroxyacyl-CoA dehydrogenase: 102609147, 102623634. Alternatively: 3-Hydroxy-OPC6-CoA + NAD+ <=> 3-Oxo-OPC6-CoA + NADH + H+ (R07894, EC 1.1.1.211, 1.1.1.35). Catalysed by enoyl-CoA hydratase/3-hydroxyacyl-CoA dehydrogenase: 102609147, 102623634.
(11) 3-Oxo-OPC6-CoA <=> OPC4-CoA. OPC4-CoA + Acetyl-CoA <=> CoA + 3-Oxo-OPC6-CoA (R07895, EC 2.3.1.16). Catalysed by acetyl-CoA acyltransferase 1: 102607600, 102627276.
(12) OPC4-CoA <=> trans-2-Enoyl-OPC4-CoA. OPC4-CoA + FAD <=> trans-2-Enoyl-OPC4-CoA + FADH2 (R07896, EC 1.3.3.6). Catalysed by acyl-CoA oxidase: 102613088, 102613384, 102613688, 102615515, 102619168, 102619982.
(13) trans-2-Enoyl-OPC4-CoA <=> 3-Oxo-OPC4-CoA. 3-Hydroxy-OPC4-CoA <=> trans-2-Enoyl-OPC4-CoA + H2O (R07897, EC 4.2.1.17). Catalysed by enoyl-CoA hydratase/3-hydroxyacyl-CoA dehydrogenase: 102609147, 102623634. Alternatively: 3-Hydroxy-OPC4-CoA + NAD+ <=> 3-Oxo-OPC4-CoA + NADH + H+ (R07898, EC 1.1.1.211, 1.1.1.35). Catalysed by enoyl-CoA hydratase/3-hydroxyacyl-CoA dehydrogenase: 102609147, 102623634.
(14) 3-Oxo-OPC4-CoA <=> (+)-7-Isojasmonic acid CoA. (+)-7-Isojasmonic acid CoA + Acetyl-CoA <=> CoA + 3-Oxo-OPC4-CoA (R07899, EC 2.3.1.16). Catalysed by acetyl-CoA acyltransferase 1: 102607600, 102627276.
(15) (+)-7-Isojasmonic acid CoA => (+)-7-Isojasmonic acid. Reaction R07902. No gene is listed for this step.

Reaction sequence 3 (genes listed for only part of it):
(1) L-Phenylalanine <=> trans-Cinnamate. L-Phenylalanine <=> trans-Cinnamate + Ammonia (R00697, EC 4.3.1.24). Catalysed by phenylalanine ammonia-lyase: 102607860, 102619342, 102620173, 102620464.
(2) trans-Cinnamate <=> 4-Coumarate. trans-Cinnamate + [Reduced NADPH---hemoprotein reductase] + Oxygen <=> 4-Coumarate + [Oxidized NADPH---hemoprotein reductase] + H2O (R02253, EC 1.14.14.91). Catalysed by trans-cinnamate 4-monooxygenase: C4H1 (102577934), C4H2 (102578013).
(3) New starting compound: L-Tyrosine <=> 4-Coumarate. Reaction R00737. No gene is listed for this step.
(4) 4-Coumarate <=> p-Coumaroyl-CoA. ATP + 4-Coumarate + CoA <=> AMP + Diphosphate + p-Coumaroyl-CoA (R01616, EC 6.2.1.12). Catalysed by 4-coumarate--CoA ligase: 102609336, 102609606, 102610430, 102611686, 102613925, 102617041, 102623419, 102624997, 102626986, 102627453, 102629456.
(5) p-Coumaroyl-CoA <=> 4-Hydroxycinnamyl aldehyde. 4-Hydroxycinnamyl aldehyde + CoA + NADP+ <=> p-Coumaroyl-CoA + NADPH + H+ (R01615, EC 1.2.1.44). Catalysed by cinnamoyl-CoA reductase: 102608002, 102608284, 102615114, 102615391, 102629773.
(6) 4-Hydroxycinnamyl aldehyde <=> 4-Coumaryl alcohol. 4-Hydroxycinnamyl aldehyde + NADPH + H+ <=> 4-Coumaryl alcohol + NADP+ (R07437, EC 1.1.1.195). Catalysed by cinnamyl-alcohol dehydrogenase: CAD (102607276), 102617066, 102619591, 102621806; cinnamyl-alcohol dehydrogenase: 102617916, 102618195, 102618474, 102618663, 102628004, 102630907.
(7) From the product of step 4: p-Coumaroyl-CoA <=> 4-Coumaroylshikimate. p-Coumaroyl-CoA + Shikimate <=> CoA + 4-Coumaroylshikimate (R02416, EC 2.3.1.133). Catalysed by shikimate O-hydroxycinnamoyltransferase: 102606780, 102609895, 102611596, 102613545, 102614148, 102616683, 102617597, 102617991, 102618272, 102618363, 102619195, 102621641, 102623263, 102623563, 102624577, 102624810, 102625261, 102625849, 102626487, 102628607, 102628720, 102630515, 107175441, 107178428, 112498336, 127902550.
(8) 4-Coumaroylshikimate <=> 5-O-Caffeoylshikimic acid. 4-Coumaroylshikimate + [Reduced NADPH---hemoprotein reductase] + Oxygen <=> 5-O-Caffeoylshikimic acid + [Oxidized NADPH---hemoprotein reductase] + H2O (R06582, EC 1.14.14.96). Catalysed by 5-O-(4-coumaroyl)-D-quinate 3'-monooxygenase: 102623337, 102624231, 127902134.
(9) 5-O-Caffeoylshikimic acid <=> Caffeoyl-CoA. 5-O-Caffeoylshikimic acid + CoA <=> Caffeoyl-CoA + Shikimate (R07433, EC 2.3.1.133). Catalysed by shikimate O-hydroxycinnamoyltransferase: 102606780, 102609895, 102611596, 102613545, 102614148, 102616683, 102617597, 102617991, 102618272, 102618363, 102619195, 102621641, 102623263, 102623563, 102624577, 102624810, 102625261, 102625849, 102626487, 102628607, 102628720, 102630515, 107175441, 107178428, 112498336, 127902550.
(10) Caffeoyl-CoA <=> Feruloyl-CoA. S-Adenosyl-L-methionine + Caffeoyl-CoA <=> S-Adenosyl-L-homocysteine + Feruloyl-CoA (R01942, EC 2.1.1.104). Catalysed by caffeoyl-CoA O-methyltransferase: 102616576, 102617076, 102617232, 102619432, 102622674, 102627979, 112495545.
(11) Feruloyl-CoA <=> Coniferyl aldehyde. Coniferyl aldehyde + CoA + NADP+ <=> Feruloyl-CoA + NADPH + H+ (R02193, EC 1.2.1.44). Catalysed by cinnamoyl-CoA reductase: 102608002, 102608284, 102615114, 102615391, 102629773.
(12) Coniferyl aldehyde <=> Coniferyl alcohol. Coniferyl alcohol + NADP+ <=> Coniferyl aldehyde + NADPH + H+ (R02593, EC 1.1.1.195). Catalysed by cinnamyl-alcohol dehydrogenase: CAD, 102617066, 102619591, 102621806; cinnamyl-alcohol dehydrogenase: 102617916, 102618195, 102618474, 102618663, 102628004, 102630907.
(13) From the product of step 11: Coniferyl aldehyde <=> 5-Hydroxyconiferaldehyde. Coniferyl aldehyde + NADPH + H+ + Oxygen <=> 5-Hydroxyconiferaldehyde + NADP+ + H2O (R06572, EC 1.14.13.-). Catalysed by ferulate-5-hydroxylase: 102629212, 102629219.
(14) 5-Hydroxyconiferaldehyde <=> Sinapoyl aldehyde. 5-Hydroxyconiferaldehyde + S-Adenosyl-L-methionine <=> Sinapoyl aldehyde + S-Adenosyl-L-homocysteine (R06576, EC 2.1.1.68). Catalysed by caffeic acid 3-O-methyltransferase / acetylserotonin O-methyltransferase / flavone 3'-O-methyltransferase: 102609664, 102609976, 102610562, 102610871, 102611981, 102612475, 102613152, 102619425, 102620276, 102620338, 102620533, 102622352, 102623037, 102623705, 102625353, 102626016, 102627175, 102629858, 102630049, 102630642, 127898632, 127900384, 127901112, 127901145, 127901524, 127901780, 127901800, 127902074.
(15) Sinapoyl aldehyde <=> Sinapyl alcohol. Sinapyl alcohol + NADP+ <=> Sinapoyl aldehyde + NADPH + H+ (R03918, EC 1.1.1.195). Catalysed by cinnamyl-alcohol dehydrogenase: CAD, 102617066, 102619591, 102621806; cinnamyl-alcohol dehydrogenase: 102617916, 102618195, 102618474, 102618663, 102628004, 102630907.

Reaction sequence 4:
(1) Phytyl diphosphate + Homogentisate <=> 2-Methyl-6-phytylquinol. Phytyl diphosphate + Homogentisate <=> 2-Methyl-6-phytylquinol + Diphosphate + CO2 (R07500, EC 2.5.1.115). Catalysed by homogentisate phytyltransferase / homogentisate geranylgeranyltransferase: 102608087, 102608968, 102609326, 102610771, 102613589, 102614431, 102614532, 102614569, 102615381, 102617448, 102617831, 102618022, 102618067, 102618351, 102618884, 102619418, 102623927, 102625279, 102630921, 107176028, 112497119, 112498822, 112498888, 112499536.
(2) 2-Methyl-6-phytylquinol <=> 2,3-Dimethyl-5-phytylquinol. 2-Methyl-6-phytylquinol + S-Adenosyl-L-methionine <=> 2,3-Dimethyl-5-phytylquinol + S-Adenosyl-L-homocysteine (R07501, EC 2.1.1.295). Catalysed by MPBQ/MSBQ methyltransferase: 102614553, 102630396.
(3) 2,3-Dimethyl-5-phytylquinol <=> gamma-Tocopherol (R07502, EC 5.5.1.24). Catalysed by tocopherol cyclase: 102615028.
(4) gamma-Tocopherol <=> alpha-Tocopherol. S-Adenosyl-L-methionine + gamma-Tocopherol <=> S-Adenosyl-L-homocysteine + alpha-Tocopherol (R07236, EC 2.1.1.95). Catalysed by tocopherol O-methyltransferase: 102628754.
(5) From the product of step 1: 2-Methyl-6-phytylquinol <=> delta-Tocopherol (R07503, EC 5.5.1.24). Catalysed by tocopherol cyclase: 102615028.
(6) delta-Tocopherol <=> beta-Tocopherol. delta-Tocopherol + S-Adenosyl-L-methionine <=> beta-Tocopherol + S-Adenosyl-L-homocysteine (R07504, EC 2.1.1.95). Catalysed by tocopherol O-methyltransferase: 102628754.
(7) From the substrate of step 1: Geranylgeranyl diphosphate + Homogentisate <=> 6-Geranylgeranyl-2-methylbenzene-1,4-diol. Geranylgeranyl diphosphate + Homogentisate <=> Diphosphate + 6-Geranylgeranyl-2-methylbenzene-1,4-diol + CO2 (R10708, EC 2.5.1.116). Catalysed by homogentisate phytyltransferase / homogentisate geranylgeranyltransferase: 102608087, 102608968, 102609326, 102610771, 102613589, 102614431, 102614532, 102614569, 102615381, 102617448, 102617831, 102618022, 102618067, 102618351, 102618884, 102619418, 102623927, 102625279, 102630921, 107176028, 112497119, 112498822, 112498888, 112499536.
(8) 6-Geranylgeranyl-2-methylbenzene-1,4-diol <=> 6-Geranylgeranyl-2,3-dimethylbenzene-1,4-diol. S-Adenosyl-L-methionine + 6-Geranylgeranyl-2-methylbenzene-1,4-diol <=> S-Adenosyl-L-homocysteine + 6-Geranylgeranyl-2,3-dimethylbenzene-1,4-diol (R10710, EC 2.1.1.295). Catalysed by MPBQ/MSBQ methyltransferase: 102614553, 102630396.
(9) 6-Geranylgeranyl-2,3-dimethylbenzene-1,4-diol <=> gamma-Tocotrienol. gamma-Tocotrienol <=> 6-Geranylgeranyl-2,3-dimethylbenzene-1,4-diol (R10624, EC 5.5.1.24). Catalysed by tocopherol cyclase: 102615028.
(10) gamma-Tocotrienol <=> alpha-Tocotrienol. S-Adenosyl-L-methionine + gamma-Tocotrienol <=> S-Adenosyl-L-homocysteine + alpha-Tocotrienol (R10491, EC 2.1.1.95). Catalysed by tocopherol O-methyltransferase: 102628754.
(11) From the product of step 7: 6-Geranylgeranyl-2-methylbenzene-1,4-diol <=> delta-Tocotrienol. delta-Tocotrienol <=> 6-Geranylgeranyl-2-methylbenzene-1,4-diol (R10623, EC 5.5.1.24). Catalysed by tocopherol cyclase: 102615028.
(12) delta-Tocotrienol <=> beta-Tocotrienol. S-Adenosyl-L-methionine + delta-Tocotrienol <=> S-Adenosyl-L-homocysteine + beta-Tocotrienol (R10492, EC 2.1.1.95). Catalysed by tocopherol O-methyltransferase: 102628754.

Reaction sequence 5 (genes listed for only part of it):
(1) Geranylgeranyl diphosphate <=> Prephytoene diphosphate. 2 Geranylgeranyl diphosphate <=> Diphosphate + Prephytoene diphosphate (R02065, EC 2.5.1.32). Catalysed by 15-cis-phytoene synthase: CitPSY (102578001), 102614132.
(2) Prephytoene diphosphate <=> 15-cis-Phytoene. Prephytoene diphosphate <=> Diphosphate + 15-cis-Phytoene (R04218, EC 2.5.1.32). Catalysed by 15-cis-phytoene synthase: CitPSY, 102614132.
(3) 15-cis-Phytoene <=> 15,9'-dicis-Phytofluene. 15-cis-Phytoene + Plastoquinone <=> 15,9'-dicis-Phytofluene + Plastoquinol (R09653, EC 1.3.5.5). Catalysed by 15-cis-phytoene desaturase: CitPDS (102577966).
(4) 15,9'-dicis-Phytofluene <=> 9,15,9'-tricis-zeta-Carotene. 15,9'-dicis-Phytofluene + Plastoquinone <=> 9,15,9'-tricis-zeta-Carotene + Plastoquinol (R09654, EC 1.3.5.5). Catalysed by 15-cis-phytoene desaturase: CitPDS.
(5) 9,15,9'-tricis-zeta-Carotene <=> 9,9'-dicis-zeta-Carotene (R09655, EC 5.2.1.12). Catalysed by zeta-carotene isomerase: 102630760.
(6) 9,9'-dicis-zeta-Carotene <=> 7,9,9'-tricis-Neurosporene. 9,9'-dicis-zeta-Carotene + Quinone <=> 7,9,9'-tricis-Neurosporene + Hydroquinone (R09656, EC 1.3.5.6). Catalysed by zeta-carotene desaturase: CitZDS (102577969).
(7) 7,9,9'-tricis-Neurosporene <=> 7,9,7',9'-tetracis-Lycopene. 7,9,9'-tricis-Neurosporene + Quinone <=> 7,9,7',9'-tetracis-Lycopene + Hydroquinone (R09658, EC 1.3.5.6). Catalysed by zeta-carotene desaturase: CitZDS.
(8) 7,9,7',9'-tetracis-Lycopene <=> Lycopene (R07512, EC 5.2.1.13). Catalysed by prolycopene isomerase: 102577949.
(9) From the product of step 2: 15-cis-Phytoene <=> all-trans-Phytofluene. Reaction R09692. No gene is listed for this step.
(10) all-trans-Phytofluene <=> all-trans-zeta-Carotene. all-trans-Phytofluene + Acceptor <=> all-trans-zeta-Carotene + Reduced acceptor (R04787, EC 1.3.5.5). Catalysed by 15-cis-phytoene desaturase: CitPDS.
(11) all-trans-zeta-Carotene <=> all-trans-Neurosporene. all-trans-zeta-Carotene + Reduced acceptor + Oxygen <=> all-trans-Neurosporene + 2 H2O + Acceptor (R04798, EC 1.3.5.6). Catalysed by zeta-carotene desaturase: CitZDS.
(12) all-trans-Neurosporene <=> Lycopene. all-trans-Neurosporene + Reduced acceptor + Oxygen <=> Lycopene + Acceptor + 2 H2O (R04800, EC 1.3.5.6). Catalysed by zeta-carotene desaturase: CitZDS.

Reaction sequence 6:
(1) D-Ribulose 1,5-bisphosphate <=> 2-Phosphoglycolate + 3-Phospho-D-glycerate. D-Ribulose 1,5-bisphosphate + Oxygen <=> 3-Phospho-D-glycerate + 2-Phosphoglycolate (R03140, EC 4.1.1.39). Catalysed by ribulose-bisphosphate carboxylase large chain: 112496878, rbcL (4271213); ribulose-bisphosphate carboxylase small chain: 102612348, 102612988.
(2) 2-Phosphoglycolate <=> Glycolate. 2-Phosphoglycolate + H2O <=> Glycolate + Orthophosphate (R01334, EC 3.1.3.18). Catalysed by phosphoglycolate phosphatase: 102620598, 102631066.
(3) Glycolate + Oxygen <=> Glyoxylate + Hydrogen peroxide (R00475, EC 1.1.3.15). Catalysed by (S)-2-hydroxy-acid oxidase: 102609145, 102611709, 102613793, 102617863, 127903766.
(4) Hydrogen peroxide <=> Oxygen. 2 Hydrogen peroxide <=> Oxygen + 2 H2O (R00009, EC 1.11.1.6). Catalysed by catalase: 102615999, 102616866.
(5) From the product of step 3: Glyoxylate + L-Glutamate <=> 2-Oxoglutarate + Glycine. Glycine + 2-Oxoglutarate <=> Glyoxylate + L-Glutamate (R00372, EC 2.6.1.4, 2.6.1.44). Catalysed by alanine-glyoxylate transaminase / (R)-3-amino-2-methylpropionate-pyruvate transaminase: 102615236, 102618447; alanine-glyoxylate transaminase / serine-glyoxylate transaminase / serine-pyruvate transaminase: 102610141; glutamate--glyoxylate aminotransferase: 102611899.
  Alternative to step 5: Glyoxylate => Glycine. L-Alanine + Glyoxylate <=> Pyruvate + Glycine (R00369, EC 2.6.1.44). Catalysed by alanine-glyoxylate transaminase / (R)-3-amino-2-methylpropionate-pyruvate transaminase: 102615236, 102618447; alanine-glyoxylate transaminase / serine-glyoxylate transaminase / serine-pyruvate transaminase: 102610141; glutamate--glyoxylate aminotransferase: 102611899.
(6) Glycine <=> L-Serine. 5,10-Methylenetetrahydrofolate + Glycine + H2O <=> Tetrahydrofolate + L-Serine (R00945, EC 2.1.2.1). Catalysed by glycine hydroxymethyltransferase: 102610283, 102617050, 102622701, 102629156, 102630127.
(7) L-Serine + Glyoxylate <=> Hydroxypyruvate + Glycine (R00588, EC 2.6.1.45). Catalysed by alanine-glyoxylate transaminase / serine-glyoxylate transaminase / serine-pyruvate transaminase: 102610141.
(8) Hydroxypyruvate <=> D-Glycerate. D-Glycerate + NAD+ <=> Hydroxypyruvate + NADH + H+ (R01388, EC 1.1.1.29, 1.1.1.81). Catalysed by glycerate dehydrogenase: 102625481; glyoxylate/hydroxypyruvate reductase: 102612231, 102612532, 102615944, 102622124, 102624222. Alternatively: D-Glycerate + NADP+ <=> Hydroxypyruvate + NADPH + H+ (R01392, EC 1.1.1.79, 1.1.1.81). Catalysed by glyoxylate/hydroxypyruvate reductase: 102612231, 102612532, 102615944, 102622124, 102624222; glyoxylate/succinic semialdehyde reductase: 102607283, 102621738.
(9) D-Glycerate <=> 3-Phospho-D-glycerate. ATP + D-Glycerate <=> ADP + 3-Phospho-D-glycerate (R01514, EC 2.7.1.31). Catalysed by D-glycerate 3-kinase: 102631190.
(10) From the product of step 7: Glycine <=> Ammonia. Glycine + Tetrahydrofolate + NAD+ <=> 5,10-Methylenetetrahydrofolate + Ammonia + CO2 + NADH + H+ (R01221, EC 1.4.1.27). Catalysed by glycine cleavage system P protein (glycine dehydrogenase): 102627653; dihydrolipoyl dehydrogenase: 102624649, 102627107; glycine cleavage system T protein (aminomethyltransferase): 102624724; glycine cleavage system H protein: 102611254, 102614363.

Reaction sequence 7:
(1) Pyruvate <=> (S)-2-Acetolactate. (S)-2-Acetolactate + CO2 <=> 2 Pyruvate (R00226, EC 2.2.1.6). Catalysed by acetolactate synthase I/II/III large subunit: 102614857, 102623451; acetolactate synthase I/III small subunit: 102623499, 102626161.
(2) (S)-2-Acetolactate <=> 3-Hydroxy-3-methyl-2-oxobutanoic acid (R05071, EC 1.1.1.86). Catalysed by ketol-acid reductoisomerase: 102606812, 102629524.
(3) 3-Hydroxy-3-methyl-2-oxobutanoic acid <=> (R)-2,3-Dihydroxy-3-methylbutanoate. (R)-2,3-Dihydroxy-3-methylbutanoate + NADP+ <=> 3-Hydroxy-3-methyl-2-oxobutanoic acid + NADPH + H+ (R04440, EC 1.1.1.86). Catalysed by ketol-acid reductoisomerase: 102606812, 102629524.
  Alternative to steps 2-3: (S)-2-Acetolactate => (R)-2,3-Dihydroxy-3-methylbutanoate. (R)-2,3-Dihydroxy-3-methylbutanoate + NADP+ <=> (S)-2-Acetolactate + NADPH + H+ (R04439, EC 1.1.1.86). Catalysed by ketol-acid reductoisomerase: 102606812, 102629524.
(4) (R)-2,3-Dihydroxy-3-methylbutanoate <=> 3-Methyl-2-oxobutanoic acid. (R)-2,3-Dihydroxy-3-methylbutanoate <=> 3-Methyl-2-oxobutanoic acid + H2O (R04441, EC 4.2.1.9). Catalysed by dihydroxy-acid dehydratase: 102607008.
(5) 3-Methyl-2-oxobutanoic acid <=> L-Valine. L-Valine + 2-Oxoglutarate <=> 3-Methyl-2-oxobutanoic acid + L-Glutamate (R01214, EC 2.6.1.42). Catalysed by branched-chain amino acid aminotransferase: 102614136, 102614378, 102614611, 102627781, 102628273, 102628935.
(6) New starting compound: 2-Oxobutanoate <=> (S)-2-Aceto-2-hydroxybutanoate. Pyruvate + 2-Oxobutanoate <=> (S)-2-Aceto-2-hydroxybutanoate + CO2 (R08648, EC 2.2.1.6). Catalysed by acetolactate synthase I/II/III large subunit: 102614857, 102623451; acetolactate synthase I/III small subunit: 102623499, 102626161.
(7) (S)-2-Aceto-2-hydroxybutanoate <=> (R)-3-Hydroxy-3-methyl-2-oxopentanoate (R05069, EC 1.1.1.86). Catalysed by ketol-acid reductoisomerase: 102606812, 102629524.
(8) (R)-3-Hydroxy-3-methyl-2-oxopentanoate <=> (R)-2,3-Dihydroxy-3-methylpentanoate. (R)-2,3-Dihydroxy-3-methylpentanoate + NADP+ <=> (R)-3-Hydroxy-3-methyl-2-oxopentanoate + NADPH + H+ (R05068, EC 1.1.1.86). Catalysed by ketol-acid reductoisomerase: 102606812, 102629524.
(9) (R)-2,3-Dihydroxy-3-methylpentanoate <=> (S)-3-Methyl-2-oxopentanoic acid. (R)-2,3-Dihydroxy-3-methylpentanoate <=> (S)-3-Methyl-2-oxopentanoic acid + H2O (R05070, EC 4.2.1.9). Catalysed by dihydroxy-acid dehydratase: 102607008.
(10) (S)-3-Methyl-2-oxopentanoic acid <=> L-Isoleucine. L-Isoleucine + 2-Oxoglutarate <=> (S)-3-Methyl-2-oxopentanoic acid + L-Glutamate (R02199, EC 2.6.1.42). Catalysed by branched-chain amino acid aminotransferase: 102614136, 102614378, 102614611, 102627781, 102628273, 102628935.

Reaction sequence 8:
(1) 5-Phospho-alpha-D-ribose 1-diphosphate <=> 1-(5-Phospho-D-ribosyl)-ATP. 1-(5-Phospho-D-ribosyl)-ATP + Diphosphate <=> ATP + 5-Phospho-alpha-D-ribose 1-diphosphate (R01071, EC 2.4.2.17). Catalysed by ATP phosphoribosyltransferase: 102610975.
(2) 1-(5-Phospho-D-ribosyl)-ATP <=> Phosphoribosyl-AMP. 1-(5-Phospho-D-ribosyl)-ATP + H2O <=> Phosphoribosyl-AMP + Diphosphate (R04035, EC 3.6.1.31). Catalysed by phosphoribosyl-AMP cyclohydrolase / phosphoribosyl-ATP pyrophosphohydrolase: 102608490.
(3) Phosphoribosyl-AMP <=> 5-(5-Phospho-D-ribosylaminoformimino)-1-(5-phosphoribosyl)-imidazole-4-carboxamide. Phosphoribosyl-AMP + H2O <=> 5-(5-Phospho-D-ribosylaminoformimino)-1-(5-phosphoribosyl)-imidazole-4-carboxamide (R04037, EC 3.5.4.19). Catalysed by phosphoribosyl-AMP cyclohydrolase / phosphoribosyl-ATP pyrophosphohydrolase: 102608490.
(4) 5-(5-Phospho-D-ribosylaminoformimino)-1-(5-phosphoribosyl)-imidazole-4-carboxamide <=> N-(5'-Phospho-D-1'-ribulosylformimino)-5-amino-1-(5''-phospho-D-ribosyl)-4-imidazolecarboxamide (R04640, EC 5.3.1.16). Catalysed by phosphoribosylformimino-5-aminoimidazole carboxamide ribotide isomerase: 102622375.
(5) N-(5'-Phospho-D-1'-ribulosylformimino)-5-amino-1-(5''-phospho-D-ribosyl)-4-imidazolecarboxamide <=> D-erythro-1-(Imidazol-4-yl)glycerol 3-phosphate. N-(5'-Phospho-D-1'-ribulosylformimino)-5-amino-1-(5''-phospho-D-ribosyl)-4-imidazolecarboxamide + L-Glutamine <=> D-erythro-1-(Imidazol-4-yl)glycerol 3-phosphate + 1-(5'-Phosphoribosyl)-5-amino-4-imidazolecarboxamide + L-Glutamate (R04558, EC 4.3.2.10). Catalysed by imidazole glycerol-phosphate synthase: 102621956.
(6) D-erythro-1-(Imidazol-4-yl)glycerol 3-phosphate <=> 3-(Imidazol-4-yl)-2-oxopropyl phosphate. D-erythro-1-(Imidazol-4-yl)glycerol 3-phosphate <=> 3-(Imidazol-4-yl)-2-oxopropyl phosphate + H2O (R03457, EC 4.2.1.19). Catalysed by imidazoleglycerol-phosphate dehydratase: 102628679.
(7) 3-(Imidazol-4-yl)-2-oxopropyl phosphate <=> L-Histidinol phosphate. L-Histidinol phosphate + 2-Oxoglutarate <=> 3-(Imidazol-4-yl)-2-oxopropyl phosphate + L-Glutamate (R03243, EC 2.6.1.9). Catalysed by histidinol-phosphate aminotransferase: 102626379.
(8) L-Histidinol phosphate <=> L-Histidinol. L-Histidinol phosphate + H2O <=> L-Histidinol + Orthophosphate (R03013, EC 3.1.3.15). Catalysed by inositol-phosphate phosphatase / L-galactose 1-phosphate phosphatase / histidinol-phosphatase: 102617016.
(9) L-Histidinol <=> L-Histidinal. L-Histidinol + NAD+ <=> L-Histidinal + NADH + H+ (R03012, EC 1.1.1.23). Catalysed by histidinol dehydrogenase: 102615083.
(10) L-Histidinal <=> L-Histidine. L-Histidinal + H2O + NAD+ <=> L-Histidine + NADH + H+ (R01163, EC 1.1.1.23). Catalysed by histidinol dehydrogenase: 102615083.

Reaction sequence 9:
(1) L-Glutamate <=> L-Glutamyl-tRNA(Glu). tRNA(Glu) + L-Glutamate + ATP <=> L-Glutamyl-tRNA(Glu) + Diphosphate + AMP (R05578, EC 6.1.1.17). Catalysed by glutamyl-tRNA synthetase: 102612397, 102616460.
(2) L-Glutamyl-tRNA(Glu) <=> (S)-4-Amino-5-oxopentanoate. L-Glutamyl-tRNA(Glu) + NADPH + H+ <=> (S)-4-Amino-5-oxopentanoate + tRNA(Glu) + NADP+ (R04109, EC 1.2.1.70). Catalysed by glutamyl-tRNA reductase: 102624392.
(3) (S)-4-Amino-5-oxopentanoate <=> 5-Aminolevulinate. 5-Aminolevulinate <=> (S)-4-Amino-5-oxopentanoate (R02272, EC 5.4.3.8). Catalysed by glutamate-1-semialdehyde 2,1-aminomutase: 102627733.
(4) 5-Aminolevulinate <=> Porphobilinogen. 2 5-Aminolevulinate <=> Porphobilinogen + 2 H2O (R00036, EC 4.2.1.24). Catalysed by porphobilinogen synthase: 102608887.
(5) Porphobilinogen <=> Hydroxymethylbilane. 4 Porphobilinogen + H2O <=> Hydroxymethylbilane + 4 Ammonia (R00084, EC 2.5.1.61). Catalysed by hydroxymethylbilane synthase: 102630676.
(6) Hydroxymethylbilane <=> Uroporphyrinogen III. Hydroxymethylbilane <=> Uroporphyrinogen III + H2O (R03165, EC 4.2.1.75). Catalysed by uroporphyrinogen-III synthase: 102622450.
(7) Uroporphyrinogen III <=> Coproporphyrinogen III. Uroporphyrinogen III <=> Coproporphyrinogen III + 4 CO2 (R03197, EC 4.1.1.37). Catalysed by uroporphyrinogen decarboxylase: 102620910, 102624636.
(8) Coproporphyrinogen III <=> Protoporphyrinogen IX. Coproporphyrinogen III + Oxygen <=> Protoporphyrinogen IX + 2 CO2 + 2 H2O (R03220, EC 1.3.3.3). Catalysed by coproporphyrinogen III oxidase: 102614806.
(9) Protoporphyrinogen IX <=> Protoporphyrin. Protoporphyrinogen IX + 3 Oxygen <=> Protoporphyrin + 3 Hydrogen peroxide (R03222, EC 1.3.3.4). Catalysed by protoporphyrinogen/coproporphyrinogen III oxidase: 102607324, 102621631.
(10) Protoporphyrin <=> Heme. Protoporphyrin + Fe2+ <=> Heme + 2 H+ (R00310, EC 4.98.1.1). Catalysed by protoporphyrin/coproporphyrin ferrochelatase: 102610167, 102629045.

The pathway described above: Biosynthesis of secondary metabolites - Citrus sinensis (Valencia orange)
KEGG pathway cit01110
Class: Pathway map
